One subsystem of Automatically generated from KEGG database (SysBioChalmers/RAVEN), a genome-scale metabolic model of an organism or community that the file does not name: 109 reactions.

1. benzoyl phosphate phosphohydrolase, EC 3.6.1.7
   H2O + Benzoyl phosphate <-> Phosphate + Benzoate

2. benzoate,[reduced NADPH---hemoprotein reductase]:oxygen oxidoreductase (4-hydroxylating), EC 1.14.14.92
   O2 + Benzoate + Reduced flavoprotein <-> H2O + 4-Hydroxybenzoate + Oxidized flavoprotein

3. 4-hydroxybenzoate carboxy-lyase (phenol-forming), EC 4.1.1.61
   4-Hydroxybenzoate <-> CO2 + Phenol

4. phenol,NADPH:oxogen oxidoreductase (2-hydroxylating), EC 1.14.13.7
   NADPH + O2 + H+ + Phenol <-> H2O + NADP + Catechol

5. 2,3-dihydroxybenzoate carboxy-lyase, EC 4.1.1.46
   2,3-Dihydroxybenzoate <-> CO2 + Catechol

6. anthranilate,NADH:oxygen oxidoreductase (1,2-hydroxylating, deaminating, decarboxylating), EC 1.14.12.1
   NADH + O2 + H+ + Anthranilate <-> NAD + CO2 + NH3 + Catechol

7. anthranilate,NADPH:oxygen oxidoreductase (1,2-hydroxylating, deaminating, decarboxylating), EC 1.14.12.1
   NADPH + O2 + H+ + Anthranilate <-> NADP + CO2 + NH3 + Catechol

8. nitrobenzene 1,2-dioxygenase, EC 1.14.12.23
   NADH + O2 + H+ + Nitrobenzol <-> NAD + Nitrite + Catechol

9. 4-nitrophenol,NADPH:oxygen 4-oxidoreductase (4-hydroxylating, nitrite-forming), EC 1.14.13.167
   H2O + NADP + Nitrite + Chinone <-> NADPH + O2 + H+ + PNP

10. 4-nitrophenol,NADH:oxygen oxidoreductase (2-hydroxylating), EC 1.14.13.29
   NADH + O2 + H+ + PNP <-> H2O + NAD + 4-Nitrocatechol

11. rxn03577, EC 1.14.-.-
   O2 + 3 H+ + 4-Nitrocatechol <-> H2O + Nitrite + Hydroxyquinol

12. NADH:2-hydroxy-1,4-benzoquinone oxidoreductase, EC 1.6.5.7
   NADH + H+ + Hydroxybenzoquinone <-> NAD + Hydroxyquinol

13. phenol,NADPH:oxygen oxidoreductase (2-hydroxylating), EC 1.14.13.-
   NADPH + O2 + H+ + Quinol <-> H2O + NADP + Hydroxyquinol

14. rxn04668, EC 1.1.-.-
   Hydroxyquinol <-> Hydroxybenzoquinone

15. rxn04669, EC 1.1.-.-
   Hydroxybenzoquinone <-> H2O + Chinone

16. NADPH:p-benzoquinone oxidoreductase, EC 1.6.5.6
   NADPH + H+ + Chinone <-> NADP + Quinol

17. rxn04667, EC 1.4.-.-
   H2O + p-Aminophenol <-> NH3 + Chinone

18. R09285
   H2O + 3,4-Dihydroxyaniline <-> NH3 + Hydroxyquinol

19. R09287
   H2O + Aminohydroquinone <-> NH3 + Hydroxyquinol

20. 4-nitrophenyl phosphate phosphohydrolase, EC 3.1.3.1, 3.1.3.2, 3.1.3.41
   H2O + 4-Nitrophenyl phosphate <-> Phosphate + PNP

21. rxn03721, EC 3.1.8.1
   H2O + DNTP <-> PNP + DETP

22. rxn03837, EC 3.1.8.1
   H2O + Paraoxon <-> PNP + Diethylphosphoric acid

23. rxn03781
   H2O + Aminoparathion <-> p-Aminophenol + DETP

24. 4-aminobenzoate,NADH:oxygen oxidoreductase (1-hydroxylating, decarboxylating), EC 1.14.13.27
   NADH + O2 + H+ + ABEE <-> H2O + NAD + CO2 + p-Aminophenol

25. 4-aminobenzoate,NADPH:oxygen oxidoreductase (1-hydroxylating, decarboxylating), EC 1.14.13.27
   NADPH + O2 + H+ + ABEE <-> H2O + NADP + CO2 + p-Aminophenol

26. rxn03782
   H2O + DETP -> H2S + Diethylphosphoric acid

27. R12301, EC 1.14.14.-
   O2 + Guaiacol + Reduced flavoprotein <-> H2O + Formaldehyde + Catechol + Oxidized flavoprotein

28. vanillate:oxygen oxidoreductase (demethylating), EC 1.14.13.82
   NADH + O2 + H+ + Vanillate <-> H2O + NAD + Formaldehyde + Protocatechuate

29. 5,5'-dehydrodivanillate,NADPH:oxygen oxidoreductase (demethylating)
   NADPH + O2 + H+ + 2,2'-dihydroxy-3,3'-dimethoxy-5,5'-dicarboxybiphenyl <-> H2O + NADP + Formaldehyde + 2,2',3-Trihydroxy-3'-methoxy-5,5'-dicarboxybiphenyl

30. 2,2',3-trihydroxy-3'-methoxy-5,5'-dicarboxybiphenyl:oxygen 1,2-oxidoreductase (decyclizing)
   O2 + 2,2',3-Trihydroxy-3'-methoxy-5,5'-dicarboxybiphenyl <-> (2E,4E)-4-[2-(5-carboxylato-2-hydroxy-3-methoxyphenyl)-2-oxoethylidene]-2-hydroxypent-2-enedioate

31. 4-[2-(5-carboxy-2-hydroxy-3-methoxyphenyl)-2-oxoethylidene]-2-hydroxy-2-pentenedioate 5-carboxy-2-hydroxy-3-methoxybenzoylhydrolase
   H2O + (2E,4E)-4-[2-(5-carboxylato-2-hydroxy-3-methoxyphenyl)-2-oxoethylidene]-2-hydroxypent-2-enedioate <-> 4-Methylene-2-oxoglutarate + 4-Hydroxy-5-methoxy-1,3-benzenedicarboxylate

32. 5-carboxyvanillate 5-carboxy-lyase (vanillate-forming)
   4-Hydroxy-5-methoxy-1,3-benzenedicarboxylate <-> CO2 + Vanillate

33. vanillin:NAD oxidoreductase, EC 1.2.1.67
   H2O + NAD + Vanillin <-> NADH + H+ + Vanillate

34. rxn07483, EC 2.1.1.382
   Cbl + Vanillate <-> Protocatechuate + Methylcobalamin

35. protocatechuate:oxygen 4,5-oxidoreductase (decyclizing), EC 1.13.11.8
   O2 + Protocatechuate <-> 4-Carboxy-2-hydroxymuconate semialdehyde

36. 2-Hydroxy-2-hydropyrone-4,6-dicarboxylate lyase (decyclizing)
   2-Hydroxy-2-hydropyrone-4,6-dicarboxylate <-> 4-Carboxy-2-hydroxymuconate semialdehyde

37. rxn03592, EC 1.14.12.-
   NH3 + Protocatechuate <-> O2 + 2 H+ + ABEE

38. rxn03589, EC 1.7.1.-
   ABEE + Sulfanilic acid <-> 4 H+ + 4-Carboxy-4'-sulfoazobenzene

39. vanillate:tetrahydrofolate O-methyltransferase, EC 2.1.1.341
   Tetrahydrofolate + Vanillate <-> Protocatechuate + 5-Methyltetrahydrofolate

40. R13558, EC 4.3.3.-
   H2O + C23074 <-> NH3 + Protocatechuate

41. syringate:tetrahydrofolate N-methyltransferase, EC 2.1.1.-
   Tetrahydrofolate + Syringic acid <-> 5-Methyltetrahydrofolate + 3-O-Methylgallate

42. 3-O-methylgallate:tetrahydrofolate O-methyltransferase, EC 2.1.1.341
   Tetrahydrofolate + 3-O-Methylgallate <-> 5-Methyltetrahydrofolate + Gallate

43. gallate carboxy-lyase, EC 4.1.1.59
   Gallate <-> CO2 + Pyrogallol

44. 1,2,3,5-tetrahydroxybenzene:1,2,3-trihydroxybenzene hydroxytransferase, EC 5.4.4.9
   Pyrogallol <-> Phloroglucinol

45. dihydrophloroglucinol:NADP+ oxidoreductase, EC 1.3.1.57
   NADP + Dihydrophloroglucinol <-> NADPH + H+ + Phloroglucinol

46. gallate:oxygen oxidoreductase, EC 1.13.11.8, 1.13.11.57
   O2 + Gallate <-> 4-Oxalomesaconate

47. 2-pyrone-4,6-dicarboxylate lactonohydrolase, EC 3.1.1.57
   H2O + 2-Pyrone-4,6-dicarboxylate <-> 4-Oxalomesaconate

48. 4-carboxy-2-hydroxy-6-methoxy-6-oxohexa-2,4-dienoate acylhydrolase
   H2O + (2Z,4Z)-2-hydroxy-4-(2-methoxy-2-oxoethylidene)pent-2-enedioate <-> Methanol + 4-Oxalomesaconate

49. 3-O-methylgallate:oxygen 4,5-oxidoreductase (decyclizing), EC 1.13.11.8, 1.13.11.-
   O2 + 3-O-Methylgallate <-> Methanol + 2-Pyrone-4,6-dicarboxylate

50. R09274
   (2Z,4Z)-2-hydroxy-4-(2-methoxy-2-oxoethylidene)pent-2-enedioate <-> Methanol + 2-Pyrone-4,6-dicarboxylate
   Note: Spontaneous reaction

51. 2-hydroxy-2-hydropyrone-4,6-dicarboxylate:NAD+ 6-oxidoreductase, EC 1.1.1.312
   NAD + 2-Hydroxy-2-hydropyrone-4,6-dicarboxylate <-> NADH + H+ + 2-Pyrone-4,6-dicarboxylate

52. 4-carboxy-2-hydroxymuconate semialdehyde hemiacetal:NADP+ 2-oxidoreductase, EC 1.1.1.312
   NADP + 2-Hydroxy-2-hydropyrone-4,6-dicarboxylate <-> NADPH + H+ + 2-Pyrone-4,6-dicarboxylate

53. 3-O-methylgallate:oxygen 3,4-oxidoreductase (decyclizing), EC 1.13.11.8, 1.13.11.-
   O2 + 3-O-Methylgallate <-> (2Z,4Z)-2-hydroxy-4-(2-methoxy-2-oxoethylidene)pent-2-enedioate

54. aniline dioxygenase, EC 1.14.-.-
   O2 + Aniline <-> NH3 + Catechol
   Note: Incomplete reaction

55. parathion,NADPH---hemoprotein reductase:oxygen oxidoreductase (paraoxon-forming), EC 1.14.14.1
   O2 + Reduced flavoprotein + DNTP <-> H2O + S + Oxidized flavoprotein + Paraoxon

56. ATP:phenol phosphotransferase (AMP-forming), EC 2.7.1.238
   H2O + ATP + Phenol <-> Phosphate + AMP + Phenylphosphate

57. 4-hydroxybenzoate carboxy-lyase (phenyl phosphate-forming), EC 4.1.1.123
   H2O + CO2 + Phenylphosphate <-> Phosphate + 4-Hydroxybenzoate

58. 4-hydroxybenzaldehyde:NAD+ oxidoreductase, EC 1.2.1.28, 1.2.1.64
   H2O + NAD + p-Hydroxybenzaldehyde <-> NADH + H+ + 4-Hydroxybenzoate

59. 4-hydroxybenzaldehyde:NADP+ oxidoreductase, EC 1.2.1.7, 1.2.1.96
   H2O + NADP + p-Hydroxybenzaldehyde <-> NADPH + H+ + 4-Hydroxybenzoate

60. 4-hydroxybenzoate:CoA ligase (AMP-forming), EC 6.2.1.27
   ATP + CoA + 4-Hydroxybenzoate <-> PPi + AMP + 4-Hydroxybenzoyl-CoA

61. benzoyl-CoA:acceptor oxidoreductase, EC 1.1.7.1
   Reducedferredoxin + 4-Hydroxybenzoyl-CoA <-> H2O + Oxidizedferredoxin + Benzoyl-CoA

62. benzoate:CoA ligase (AMP-forming), EC 6.2.1.25
   ATP + CoA + Benzoate <-> PPi + AMP + Benzoyl-CoA

63. rxn03865, EC 1.4.-.-
   2 H+ + Anthranilyl-CoA <-> NH3 + Benzoyl-CoA

64. rxn07511, EC 1.14.-.-
   O2 + Phenylboronic acid <-> Phenol + Boric acid
   Note: Incomplete reaction

65. benzaldehyde:NAD+ oxidoreductase, EC 1.2.1.28
   H2O + NAD + Benzaldehyde <-> NADH + H+ + Benzoate

66. benzaldehyde:NADP+ oxidoreductase, EC 1.2.1.7
   H2O + NADP + Benzaldehyde <-> NADPH + H+ + Benzoate

67. acylamide aminohydrolase, EC 3.5.1.4
   H2O + Benzamide <-> NH3 + Benzoate

68. nitrile aminohydrolase, EC 3.5.5.1
   2 H2O + Cyanobenzene <-> NH3 + Benzoate

69. rxn07626
   H2O + Terephthalate <-> Benzoate + H2CO3

70. vanillyl alcohol:oxygen oxidoreductase, EC 1.1.3.38
   O2 + Vanillyl alcohol <-> H2O2 + Vanillin

71. mandelate racemase, EC 5.1.2.2
   (S)-Mandelate <-> (R)-Mandelate

72. mandelamide hydrolase, EC 3.5.1.86
   H2O + (R)-Mandelamide <-> NH3 + (R)-Mandelate

73. (S)-2-hydroxy-2-phenylacetate,tetrahydrobiopterin:oxygen oxidoreductase (4-hydroxylating), EC 1.14.16.6
   O2 + (S)-Mandelate + Tetrahydropteridine <-> (S)-4-Hydroxymandelate + C22239

74. (S)-2-hydroxy-2-(4-hydroxyphenyl)acetate:oxygen 1-oxidoreductase, EC 1.1.3.19
   O2 + (S)-4-Hydroxymandelate <-> CO2 + H2O2 + p-Hydroxybenzaldehyde

75. 4-hydroxybenzoylformate carboxy-lyase, EC 4.1.1.7
   4-Hydroxybenzoylformate <-> CO2 + p-Hydroxybenzaldehyde

76. rxn06609, EC 1.1.99.31
   A + (S)-4-Hydroxymandelate <-> AH2 + 4-Hydroxybenzoylformate

77. rxn12007
   3 AH2 + DNTP <-> 2 H2O + 3 A + Aminoparathion
   Note: Incomplete reaction

78. rxn03591, EC 1.14.12.-
   O2 + 2 H+ + Sulfanilic acid <-> NH3 + 4-Sulfocatechol

79. rxn03590, EC 1.13.11.-
   O2 + 4-Sulfocatechol <-> 3-Sulfomuconate

80. 4-sulfolactone lyase, EC 5.5.1.-
   3-Sulfomuconate <-> 4-Sulfolactone

81. 4-sulfomuconolactone sulfohydrolase, EC 3.1.1.92
   H2O + 4-Sulfolactone <-> H+ + Maleylacetate + Sulfite

82. (hydroxyamino)benzene hydroxymutase, EC 5.4.4.1
   o-Aminophenol <-> N-Hydroxyarylamine

83. hydroxylaminobenzene:NADP+ oxidoreductase, EC 1.7.1.16
   NADPH + H+ + Nitrosobenzene <-> NADP + N-Hydroxyarylamine

84. nitrosobenzene:NADP+ oxidoreductase, EC 1.7.1.16
   NADPH + H+ + Nitrobenzol <-> H2O + NADP + Nitrosobenzene

85. 2-aminophenol:oxygen 1,6-oxidoreductase (decyclizing), EC 1.13.11.74
   O2 + o-Aminophenol <-> 2-Aminomuconate semialdehyde

86. (S)-2-hydroxy-2-phenylacetate:acceptor 2-oxidoreductase, EC 1.1.99.31
   FMN + (S)-Mandelate <-> FMNH2 + Benzoylformate

87. benzoylformate carboxy-lyase (benzaldehyde-forming), EC 4.1.1.7
   Benzoylformate <-> CO2 + Benzaldehyde

88. rxn07541, EC 1.7.1.-
   2 NADPH + 2 H+ + o-Nitrobenzoate <-> H2O + 2 NADP + o-Hydroxylaminobenzoate

89. rxn07544, EC 5.4.99.-
   o-Hydroxylaminobenzoate <-> 3-Hydroxyanthranilate

90. rxn07548, EC 1.4.-.-
   2 H+ + o-Hydroxylaminobenzoate <-> H2O + Anthranilate

91. anthranilate,NADPH:oxygen oxidoreductase (3-hydroxylating, deaminating), EC 1.14.13.35
   NADPH + O2 + H+ + Anthranilate <-> NADP + NH3 + 2,3-Dihydroxybenzoate

92. anthranilate:CoA ligase (AMP-forming), EC 6.2.1.32
   ATP + CoA + Anthranilate <-> PPi + AMP + Anthranilyl-CoA

93. anthranilyl-CoA,NADH:oxygen oxidoreductase (de-aromatizing), EC 1.14.13.40
   2 NADH + O2 + 2 H+ + Anthranilyl-CoA <-> H2O + 2 NAD + 2-Amino-5-oxo-cyclohex-1-enecarboxy-CoA

94. anthranilyl-CoA,NADH:oxygen oxidoreductase (de-aromatizing), EC 1.14.13.40
   2 NADPH + O2 + 2 H+ + Anthranilyl-CoA <-> H2O + 2 NADP + 2-Amino-5-oxo-cyclohex-1-enecarboxy-CoA

95. rxn03835
   2 H2O + 2-Amino-5-oxo-cyclohex-1-enecarboxy-CoA <-> CoA + CO2 + NH3 + 1,4-Cyclohexanedione

96. rxn07619, EC 6.2.1.-
   ATP + CoA + Cyclopropanecarboxylate <-> ADP + Phosphate + Cyclopropanecarboxyl-CoA

97. rxn07620, EC 5.5.1.-
   Cyclopropanecarboxyl-CoA <-> Crotonyl-CoA

98. (S)-3-hydroxybutanoyl-CoA hydro-lyase, EC 4.2.1.17, 4.2.1.150
   (S)-3-Hydroxybutyryl-CoA <-> H2O + Crotonyl-CoA

99. rxn07622, EC 3.7.1.-
   H2O + Dihydrophloroglucinol <-> 3-Hydroxy-5-oxohexanoate

100. 3-hydroxy-5-oxohexanoyl-CoA:acetate CoA-transferase, EC 2.8.3.8
   Acetyl-CoA + 3-Hydroxy-5-oxohexanoate <-> Acetate + 3-Hydroxy-5-oxohexanoyl-CoA

101. rxn07624, EC 2.3.1.-
   CoA + 3-Hydroxy-5-oxohexanoyl-CoA <-> Acetyl-CoA + (S)-3-Hydroxybutyryl-CoA

102. rxn07627, EC 1.14.13.-
   NADPH + O2 + H+ + Thiobenzamide <-> H2O + NADP + Thiobenzamide S-oxide

103. rxn07628, EC 1.14.13.-
   NADPH + O2 + H+ + Thiobenzamide S-oxide <-> H2O + NADP + Thiobenzamide S,S-dioxide

104. rxn07629
   Thiobenzamide S,S-dioxide <-> Cyanobenzene
   Note: Incomplete reaction

105. benzamide hydro-lyase, EC 4.2.1.84
   H2O + Cyanobenzene <-> Benzamide

106. 3-hydroxyaminophenol:NAD+ oxidoreductase, EC 1.7.1.-
   2 NADH + 2 H+ + 3-Nitrophenol <-> H2O + 2 NAD + 3-Hydroxyaminophenol

107. 3-(hydroxyamino)phenol hydroxymutase, EC 5.4.4.3
   3-Hydroxyaminophenol <-> Aminohydroquinone

108. 3-(hydroxyamino)phenol hydroxymutase, EC 5.4.4.3
   3-Hydroxyaminophenol <-> 3,4-Dihydroxyaniline

109. R13557, EC 1.7.1.-
   2 NADPH + 2 H+ + 4-Nitrobenzoic acid <-> H2O + 2 NADP + C23074

Subsystem: Aminobenzoate degradation